AGORA2 Escherichia coli 99 1762: Starch and sucrose metabolism
Organism: Escherichia coli 99 1762
27 reactions and 28 genes.

1. 1,4-beta-D-Glucan glucohydrolase, EC 3.2.1.21
   cellobiose + H2O → 2 D-glucose  (cytosol)
   Genes: WP_000871478.1
   MetaNetX MNXR6106

2. beta-glucosidase (methyl-alpha-D-glucoside), EC 3.2.1.21
   H2O + alpha-Methyl-D-glucoside ⇌ D-glucose + methanol  (cytosol)
   Genes: WP_000871478.1
   MetaNetX MNXR94312

3. beta-glucosidase, EC 3.2.1.21
   H2O + beta-Methylglucoside ⇌ D-glucose + methanol  (cytosol)
   Genes: WP_000871478.1
   MetaNetX MNXR94313

4. Maltose phosphorylase, EC 2.4.1.8
   Maltose + phosphate ⇌ beta D-Glucose 1-phosphate + D-glucose  (cytosol)
   Genes: BC32_RS15010 and BC32_RS15010
   MetaNetX MNXR93724

5. alpha,alpha-Trehalose:orthophosphate beta-D-glucosyltransferase, EC 2.4.1.64
   phosphate + Trehalose ⇌ beta D-Glucose 1-phosphate + D-glucose  (cytosol)
   Genes: BC32_RS15010 and BC32_RS15010
   MetaNetX MNXR93767

6. Sucrose:sucrose 1F-beta-D-fructosyltransferase
   2 Sucrose ⇌ 1F-beta-D-Fructosylsucrose + D-glucose  (cytosol)
   Genes: WP_001301736.1 or BC32_RS18180

7. beta-glucoside kinase, cellobiose kinase
   ATP + cellobiose → 6-Phospho-beta-D-glucosyl-(1,4)-D-glucose + ADP + H+  (cytosol)
   Genes: WP_001116562.1 or BC32_RS16525
   MetaNetX MNXR26477

8. glycogen synthase (ADPGlc), EC 2.4.1.21
   ADP alpha-D-glucoside(2-) → ADP + Glycogen + H+  (cytosol)
   Genes: BC32_RS04390
   MetaNetX MNXR80378

9. glycogen phosphorylase
   Glycogen + phosphate → D-Glucose 1-phosphate  (cytosol)
   Genes: BC32_RS04465 or (WP_000081903.1 or BC32_RS04395 or WP_000993447.1)
   MetaNetX MNXR93939

10. 3 phospho D glyceroyl phosphate alpha D glucose 1 phosphate 6 phosphotransferase
   3-Phospho-D-glyceroyl phosphate + D-Glucose 1-phosphate → 3-Phospho-D-glycerate + Alpha-D-Glucose 1,6-bisphosphate  (cytosol)
   Genes: BC32_RS01820

11. D Glucose 1 phosphate D glucose 1 phosphate 6 phosphotransferase irreversible
   2 D-Glucose 1-phosphate + H+ → Alpha-D-Glucose 1,6-bisphosphate + D-glucose  (cytosol)
   Genes: WP_001301733.1

12. Maltodextrin phosphorylase (maltopentaose), EC 2.4.1.1
   maltopentaose + phosphate ⇌ D-Glucose 1-phosphate + Maltotetraose  (cytosol)
   Genes: BC32_RS04465
   MetaNetX MNXR83380

13. Maltodextrin phosphorylase (maltohexaose), EC 2.4.1.1
   Maltohexaose + phosphate ⇌ D-Glucose 1-phosphate + maltopentaose  (cytosol)
   Genes: BC32_RS04465
   MetaNetX MNXR39735

14. Maltodextrin phosphorylase (maltoheptaose), EC 2.4.1.1
   maltoheptaose + phosphate ⇌ D-Glucose 1-phosphate + Maltohexaose  (cytosol)
   Genes: BC32_RS04465
   MetaNetX MNXR39736

15. Amylomaltase (maltohexaose), EC 2.4.1.25
   Maltose + Maltohexaose → D-glucose + maltoheptaose  (cytosol)
   Genes: BC32_RS04470
   MetaNetX MNXR94166

16. Amylomaltase (maltopentaose), EC 2.4.1.25
   Maltose + maltopentaose → D-glucose + Maltohexaose  (cytosol)
   Genes: BC32_RS04470
   MetaNetX MNXR94165

17. Amylomaltase (maltotetraose), EC 2.4.1.25
   Maltose + Maltotetraose → D-glucose + maltopentaose  (cytosol)
   Genes: BC32_RS04470
   MetaNetX MNXR94164

18. maltose-6-phosphate hydrolase, EC 3.2.1.122
   H2O + Maltose 6-phosphate → D-Glucose 6-phosphate + D-glucose  (cytosol)
   Genes: BC32_RS03120
   MetaNetX MNXR93691

19. alpha,alpha-trehalose-phosphate synthase (UDP-forming), EC 2.4.1.15
   D-Glucose 6-phosphate + UDPglucose → H+ + alpha,alpha-Trehalose 6-phosphate + UDP  (cytosol)
   Genes: BC32_RS12445
   MetaNetX MNXR69996

20. trehalose-6-phosphate hydrolase, EC 3.2.1.93
   H2O + alpha,alpha-Trehalose 6-phosphate → D-Glucose 6-phosphate + D-glucose  (cytosol)
   Genes: BC32_RS00300
   MetaNetX MNXR93690

21. trehalose-phosphatase, EC 3.1.3.12
   H2O + alpha,alpha-Trehalose 6-phosphate → phosphate + Trehalose  (cytosol)
   Genes: BC32_RS12440
   MetaNetX MNXR5121

22. maltose trehalose isomerase, EC 5.4.99.16
   Trehalose ⇌ Maltose  (cytosol)
   Genes: WP_000064252.1 or BC32_RS06610
   MetaNetX MNXR3648

23. Amylomaltase (maltotriose), EC 2.4.1.25
   Maltose + maltotriose → D-glucose + Maltotetraose  (cytosol)
   Genes: BC32_RS04470
   MetaNetX MNXR94163

24. Alpha-Glucosidase, EC 3.2.1.20
   H2O + Maltose → 2 D-glucose  (cytosol)
   Genes: (WP_000695517.1 or WP_000380861.1) or BC32_RS20895
   KEGG R00028; MetaNetX MNXR101350

25. maltose O-acetyltransferase, EC 2.3.1.79
   Acetyl-CoA + Maltose ⇌ Acetyl-maltose + CoA  (cytosol)
   Genes: BC32_RS20605 or WP_000102553.1
   MetaNetX MNXR3392

26. Alpha, Alpha-Trehalase, EC 3.2.1.28
   H2O + Trehalose → 2 D-glucose  (cytosol)
   Genes: WP_000934216.1 or BC32_RS23575
   KEGG R06103; MetaNetX MNXR95163

27. UDPglucose Pyrophosphohydrolase, EC 3.6.1.45, 3.6.1.8, 3.6.1.9
   H2O + UDPglucose → D-Glucose 1-phosphate + 2 H+ + UMP  (cytosol)
   Genes: BC32_RS20500
   KEGG R00287; MetaNetX MNXR105070

Genes: BC32_RS04470, WP_000871478.1, WP_001116562.1, BC32_RS16525, BC32_RS01820, WP_001301733.1, BC32_RS04465, WP_000081903.1, BC32_RS04395, WP_000993447.1, BC32_RS04390, WP_000695517.1, WP_000380861.1, BC32_RS20895, BC32_RS03120, BC32_RS20605, WP_000102553.1, BC32_RS15010, WP_000064252.1, BC32_RS06610, WP_001301736.1, BC32_RS18180, BC32_RS00300, BC32_RS12440, BC32_RS12445, WP_000934216.1, BC32_RS23575, BC32_RS20500